AGORA2 Enterococcus faecalis T6: Nucleotide interconversion
Organism: Enterococcus faecalis T6
65 reactions and 34 genes.

1. 2,3-Cyclic UMP 3-nucleotidohydrolase (23PDE2), EC 3.1.4.16
   2,3-cyclic UMP(1-) + H2O => 3-UMP(2-) + H+  (cytosol)
   Genes: WMM_RS15800

2. 2,3-Cyclic CMP 3-nucleotidohydrolase (23PDE4), EC 3.1.4.16
   2,3-Cyclic CMP + H2O => 3-cmp + H+  (cytosol)
   Genes: WMM_RS15800

3. 2,3-Cyclic AMP 3-nucleotidohydrolase (23PDE7), EC 3.1.4.16
   2,3-Cyclic AMP + H2O => 3-AMP(2-) + H+  (cytosol)
   Genes: WMM_RS15800

4. 2,3-Cyclic GMP 3-nucleotidohydrolase (23PDE9), EC 3.1.4.16
   2,3-Cyclic GMP + H2O => 3-GMP + H+  (cytosol)
   Genes: WMM_RS15800

5. Adenylate Kinase (ADK1), EC 2.7.4.3
   AMP + ATP <=> 2 ADP  (cytosol)
   Genes: 1169291.3.217_17.peg

6. adenylate kinase (Inorganic triphosphate) (ADK2), EC 2.7.4.3
   AMP + triphosphate(5-) <=> ADP + Diphosphate  (cytosol)
   Genes: WMM_RS04465

7. Adentylate Kinase (GTP) (ADK3), EC 2.7.4.10, 2.7.4.4
   AMP + GTP <=> ADP + GDP  (cytosol)
   Genes: 1169291.3.217_17.peg

8. Adenylate Cyclase (ADNCYC), EC 4.6.1.1
   ATP => 3,5-cyclic AMP(1-) + Diphosphate  (cytosol)
   Genes: WMM_RS14950 or WMM_RS14950

9. ADPribose Diphosphatase (ADPRDP), EC 3.6.1.13
   ADPribose + H2O => AMP + 2 H+ + alpha-D-Ribose 5-phosphate  (cytosol)
   Genes: WMM_RS15070

10. 3, 5-Bisphosphate Nucleotidase (BPNT), EC 3.1.3.7, 3.1.3.97
   H2O + adenosine 3,5-bismonophosphate(4-) => AMP + phosphate  (cytosol)

11. ATPcytidine 5-Phosphotransferase (CYTDK1), EC 2.7.1.213, 2.7.1.48
   ATP + Cytidine => ADP + CMP + H+  (cytosol)
   Genes: WMM_RS07570

12. cytidine kinase (GTP) (CYTDK2), EC 2.7.1.213, 2.7.1.48
   Cytidine + GTP => CMP + GDP + H+  (cytosol)
   Genes: WMM_RS07570

13. Cytidylate Kinase (CMP) (CYTK1), EC 2.7.4.14, 2.7.4.25
   ATP + CMP <=> ADP + CDP  (cytosol)
   Genes: WMM_RS10870

14. adenylate kinase (CTP) (ADK5)
   AMP + CTP <=> ADP + CDP  (cytosol)
   Genes: 1169291.3.217_17.peg

15. Nucleoside-Diphosphate Kinase (ATP:CDP) (NDPK3), EC 2.7.4.6
   ATP + CDP <=> ADP + CTP  (cytosol)
   Genes: WMM_RS08610

16. ribonucleoside-triphosphate reductase (CTP) (RNTR3), EC 1.17.4.2
   CTP + Reduced thioredoxin => dCTP + H2O + Oxidized thioredoxin  (cytosol)
   Genes: WMM_RS15325

17. adenylate kinase (dCTP) (ADK8)
   AMP + dCTP <=> ADP + dCDP  (cytosol)
   Genes: 1169291.3.217_17.peg

18. Cytidylate Kinase (dCMP) (CYTK2), EC 2.7.4.13, 2.7.4.14, 2.7.4.25
   ATP + dCMP <=> ADP + dCDP  (cytosol)
   Genes: WMM_RS10870

19. Nucleoside-Diphosphate Kinase (ATP:dCDP) (NDPK7), EC 2.7.4.6
   ATP + dCDP <=> ADP + dCTP  (cytosol)
   Genes: WMM_RS08610

20. Ribonucleoside-Diphosphate Reductase (CDP) (RNDR3), EC 1.17.4.1
   CDP + Reduced thioredoxin => dCDP + H2O + Oxidized thioredoxin  (cytosol)
   Genes: (WMM_RS06605 or WMM_RS10570) and WMM_RS06600 and WMM_RS06595

21. Deoxyadenosine Deaminase (DADA), EC 3.5.4.4
   2-deoxyadenosine + H2O + H+ => Deoxyinosine + Ammonium  (cytosol)
   Genes: WMM_RS04215

22. Deoxyadenosine Kinase (DADNK), EC 2.7.1.145, 2.7.1.74, 2.7.1.76
   ATP + 2-deoxyadenosine => ADP + dAMP(2-) + H+  (cytosol)
   Genes: WMM_RS07210 and WMM_RS07210

23. ATP:AMP Phosphotransferase Ec:2.7.4.11 (r0345)
   ATP + dAMP(2-) <=> ADP + dADP  (cytosol)
   Genes: WMM_RS04465

24. adenylate kinase (dATP) (ADK7)
   AMP + dATP <=> ADP + dADP  (cytosol)
   Genes: 1169291.3.217_17.peg

25. guanylate kinase (GMPdATP) (GK2), EC 2.7.4.8
   dATP + GMP <=> dADP + GDP  (cytosol)
   Genes: WMM_RS14440 or WMM_RS16820

26. Nucleoside-Diphosphate Kinase (ATP:dADP) (NDPK8), EC 2.7.4.6
   ATP + dADP <=> ADP + dATP  (cytosol)
   Genes: WMM_RS08610

27. Deoxyuridine Kinase (ATP:Deoxyuridine) (DURIK1), EC 2.7.1.145, 2.7.1.21
   ATP + Deoxyuridine => ADP + dUMP + H+  (cytosol)
   Genes: WMM_RS14250

28. Thymidylate Synthase (TMDS), EC 2.1.1.45
   dUMP + 5,10-Methylenetetrahydrofolate => 7,8-Dihydrofolate + dTMP  (cytosol)
   Genes: 1169291.3.1436_20.peg

29. DTMP Kinase (DTMPK), EC 2.7.4.12, 2.7.4.13, 2.7.4.9
   ATP + dTMP => ADP + dTDP  (cytosol)
   Genes: WMM_RS15375

30. adenylate kinase (dTTP) (ADK10)
   AMP + dTTP <=> ADP + dTDP  (cytosol)
   Genes: 1169291.3.217_17.peg

31. Nucleoside-Diphosphate Kinase (ATP:dTDP) (NDPK4), EC 2.7.4.6
   ATP + dTDP <=> ADP + dTTP  (cytosol)
   Genes: WMM_RS08610

32. Deoxyuridine Phosphorylase (DURIPP), EC 2.4.2.1, 2.4.2.2, 2.4.2.3, 2.4.2.4
   Deoxyuridine + phosphate <=> 2-Deoxy-D-ribose 1-phosphate + uracil  (cytosol)
   Genes: (WMM_RS04280 or WMM_RS04275) or WMM_RS04225

33. Guanosine ribohydrolase (GNNUC), EC 3.2.2.1
   Guanosine + H2O => Guanine + D-ribose  (cytosol)
   Genes: WMM_RS12445

34. Inosine hydrolase (INSH), EC 3.2.2.8
   H2O + Inosine => Hypoxanthine + D-ribose  (cytosol)
   Genes: WMM_RS12445

35. hypoxanthine dehydrogenase (HXAND), EC 1.17.1.4
   H2O + Hypoxanthine + NAD+ => H+ + NADH + Xanthine  (cytosol)
   Genes: WMM_RS14320 or WMM_RS14320

36. Purine-Nucleoside Phosphorylase (Xanthosine) (PUNP7), EC 2.4.2.-, 2.4.2.1
   phosphate + xanthosine <=> alpha-D-Ribose 1-phosphate + Xanthine  (cytosol)
   Genes: WMM_RS04280 or WMM_RS04275

37. Purine-Nucleoside Phosphorylase (Adenosine) (PUNP1), EC 2.4.2.1
   Adenosine + phosphate <=> Adenine + alpha-D-Ribose 1-phosphate  (cytosol)
   Genes: WMM_RS04280 or WMM_RS04275

38. adenine deaminase (ADD), EC 3.5.4.2
   Adenine + H2O + H+ => Hypoxanthine + Ammonium  (cytosol)
   Genes: WMM_RS09600

39. Nucleoside-Diphosphate Kinase (ATP:GDP) (NDPK1), EC 2.7.4.6
   ATP + GDP <=> ADP + GTP  (cytosol)
   Genes: WMM_RS08610

40. Nucleoside-Diphosphate Kinase (ATP:UDP) (NDPK2), EC 2.7.4.6
   ATP + UDP <=> ADP + UTP  (cytosol)
   Genes: 1169291.3.978_16.peg

41. CTP Synthase (NH3) (CTPS1), EC 6.3.4.2
   ATP + Ammonium + UTP => ADP + CTP + 2 H+ + phosphate  (cytosol)
   Genes: WMM_RS09235

42. UTPcytidine 5-phosphotransferase (CYTDK4), EC 2.7.1.48
   Cytidine + UTP => CMP + H+ + UDP  (cytosol)
   Genes: WMM_RS07570

43. ribonucleoside-triphosphate reductase (UTP) (RNTR4), EC 1.17.4.2
   Reduced thioredoxin + UTP => dUTP + H2O + Oxidized thioredoxin  (cytosol)
   Genes: WMM_RS15325

44. adenylate kinase (dUTP) (ADK11)
   AMP + dUTP <=> ADP + dUDP  (cytosol)
   Genes: 1169291.3.217_17.peg

45. Nucleoside-Diphosphate Kinase (ATP:dUDP) (NDPK6), EC 2.7.4.6
   ATP + dUDP <=> ADP + dUTP  (cytosol)
   Genes: WMM_RS08610

46. Uridine triphosphate:AMP phosphotransferase (UTPATPT), EC 2.7.4.10
   AMP + UTP <=> ADP + UDP  (cytosol)
   Genes: 1169291.3.217_17.peg

47. Ribonucleoside-Diphosphate Reductase (ADP) (RNDR1), EC 1.17.4.1
   ADP + Reduced thioredoxin => dADP + H2O + Oxidized thioredoxin  (cytosol)
   Genes: WMM_RS06595 and (WMM_RS06605 or WMM_RS10570) and WMM_RS06600

48. Ribonucleoside-Diphosphate Reductase (GDP) (RNDR2), EC 1.17.4.1
   GDP + Reduced thioredoxin => dGDP + H2O + Oxidized thioredoxin  (cytosol)
   Genes: WMM_RS06595 and WMM_RS06600 and (WMM_RS06605 or WMM_RS10570)

49. adenylate kinase (dGTP) (ADK9)
   AMP + dGTP <=> ADP + dGDP  (cytosol)
   Genes: 1169291.3.217_17.peg

50. Deoxyguanylate Kinase (dGMP:ATP) (DGK1), EC 2.7.4.12, 2.7.4.13, 2.7.4.8
   ATP + dGMP <=> ADP + dGDP  (cytosol)
   Genes: WMM_RS16820 or WMM_RS14440

51. Nucleoside-Diphosphate Kinase (ATP:dGDP) (NDPK5), EC 2.7.4.6
   ATP + dGDP <=> ADP + dGTP  (cytosol)
   Genes: WMM_RS08610

52. Ribonucleoside-Diphosphate Reductase (UDP) (RNDR4), EC 1.17.4.1
   Reduced thioredoxin + UDP => dUDP + H2O + Oxidized thioredoxin  (cytosol)
   Genes: WMM_RS06595 and WMM_RS06600 and (WMM_RS06605 or WMM_RS10570)

53. ribonucleoside-triphosphate reductase (ATP) (RNTR1), EC 1.17.4.2
   ATP + Reduced thioredoxin => dATP + H2O + Oxidized thioredoxin  (cytosol)
   Genes: WMM_RS15325

54. ribonucleoside-triphosphate reductase (GTP) (RNTR2), EC 1.17.4.2
   GTP + Reduced thioredoxin => dGTP + H2O + Oxidized thioredoxin  (cytosol)
   Genes: WMM_RS15325

55. Thymidine Kinase (ATP:Thymidine) (TMDK1), EC 2.7.1.145, 2.7.1.21
   ATP + Thymidine => ADP + dTMP + H+  (cytosol)
   Genes: WMM_RS14250

56. uridylate kinase (UMP) (URIDK1), EC 2.7.4.22
   ATP + UMP => ADP + UDP  (cytosol)
   Genes: 1169291.3.1964_15.peg

57. Xanthosine hydrolase (XTSNH), EC 3.2.2.8
   H2O + xanthosine => D-ribose + Xanthine  (cytosol)
   Genes: WMM_RS12445

58. ATP:Deoxyguanosine 5-Phosphotransferase (r0456), EC 2.7.1.113
   ATP + Deoxyguanosine => ADP + dGMP + H+  (cytosol)
   Genes: WMM_RS07210 and WMM_RS07210

59. Adenylosuccinate Synthase (ADSS), EC 6.3.4.4
   L-aspartate + GTP + IMP => N6-(1,2-Dicarboxyethyl)-AMP + GDP + 2 H+ + phosphate  (cytosol)
   Genes: 1169291.3.57.peg

60. ITPcytidine 5-phosphotransferase (CYTDK3), EC 2.7.4.14
   Cytidine + ITP(3-) => CMP + H+ + IDP(3-)  (cytosol)
   Genes: WMM_RS10870

61. Nucleoside-Diphosphate Kinase (ATP:IDP) (NDPK9), EC 2.7.4.6
   ATP + IDP(3-) <=> ADP + ITP(3-)  (cytosol)
   Genes: WMM_RS08610

62. Guanylate Kinase (GMP:ATP) (GK1), EC 2.7.4.8
   ATP + GMP <=> ADP + GDP  (cytosol)
   Genes: WMM_RS16820 or WMM_RS14440

63. GMP Reductase (GMPR), EC 1.7.1.7
   GMP + 2 H+ + NADPH => IMP + NADP+ + Ammonium  (cytosol)
   Genes: 1169291.3.1993.peg

64. IMP Dehydrogenase (IMPD), EC 1.1.1.205
   H2O + IMP + NAD+ => H+ + NADH + Xanthosine 5-phosphate  (cytosol)
   Genes: 1169291.3.162_19.peg or 1169291.3.1734_19.peg

65. GMP Synthase (GMPS2), EC 6.3.5.2
   ATP + L-glutamine + H2O + Xanthosine 5-phosphate => AMP + L-glutamate + GMP + 2 H+ + Diphosphate  (cytosol)
   Genes: 1169291.3.4_17.peg